One subsystem of AGORA 1.03 Clostridium clariflavum DSM 19732, a genome-scale metabolic model of Clostridium clariflavum DSM 19732: 8 reactions and 9 genes.

1. 1,4-beta-D-Glucan glucohydrolase, EC 3.2.1.21, 3.2.1.74
   cellobiose + Water → 2 D-glucose  (cytosol)
   Genes: g.27460.CDS.2543

2. beta-glucosidase (methyl-alpha-D-glucoside)
   Water + alpha-Methyl-D-glucoside ⇌ D-glucose + methanol  (cytosol)
   Genes: g.27460.CDS.2543

3. beta-glucosidase
   Water + beta-Methylglucoside ⇌ D-glucose + methanol  (cytosol)
   Genes: g.27460.CDS.2543

4. 1,4-beta-D-Glucan glucohydrolase, reversible
   cellobiose + Water ⇌ 2 beta D-glucose  (cytosol)
   Genes: g.27460.CDS.2543 or g.27460.CDS.2160

5. glycogen synthase (ADPGlc), EC 2.4.1.21
   ADP alpha-D-glucoside(2-) → ADP + Glycogen + proton  (cytosol)
   Genes: g.27460.CDS.2927 or g.27460.CDS.1853

6. glycogen phosphorylase
   Glycogen + hydrogenphosphate → D-Glucose 1-phosphate  (cytosol)
   Genes: g.27460.CDS.3761

7. 3 phospho D glyceroyl phosphate alpha D glucose 1 phosphate 6 phosphotransferase
   3-Phospho-D-glyceroyl phosphate + D-Glucose 1-phosphate ⇌ 3-Phospho-D-glycerate + Alpha-D-Glucose 1,6-bisphosphate  (cytosol)
   Genes: g.27460.CDS.1490 or g.27460.CDS.3971 or g.27460.CDS.2519

8. Alpha-Glucosidase, EC 3.2.1.20
   Water + Maltose → 2 D-glucose  (cytosol)
   Genes: g.27460.CDS.72

Genes: g.27460.CDS.2543, g.27460.CDS.2160, g.27460.CDS.1490, g.27460.CDS.3971, g.27460.CDS.2519, g.27460.CDS.3761, g.27460.CDS.2927, g.27460.CDS.1853, g.27460.CDS.72

Subsystem: Starch and sucrose metabolism